One subsystem of Generic genome-scale metabolic model of Homo sapiens (QuantitativeBiology/ai-hackathon-humangem), a genome-scale metabolic model of Homo sapiens: 4018 reactions and 538 genes (part 8 of 24).

964. transport of S-glutathionyl-ethacrynic acid (cytosol to extracellular)
   HCO3- [cytosol] + S-glutathionyl-ethacrynic acid [cytosol] + sulfochenodeoxycholate [extracellular] ⇌ HCO3- [extracellular] + S-glutathionyl-ethacrynic acid [extracellular] + sulfochenodeoxycholate [cytosol]
   Genes: SLCO1A2 and SLCO1B3
   Evidence: PMID 11076394, 11076396, 14579113
   MetaNetX MNXR106089

965. transport of GSH and thromboxane B2 (cytosol to extracellular)
   GSH [cytosol] + HCO3- [cytosol] + thromboxane B2 [extracellular] ⇌ GSH [extracellular] + HCO3- [extracellular] + thromboxane B2 [cytosol]
   Genes: SLCO1B1
   Evidence: PMID 11076394, 11076396, 14579113
   MetaNetX MNXR106097

966. transport of GSH and leukotriene E4 (cytosol to extracellular)
   GSH [cytosol] + HCO3- [cytosol] + leukotriene E4 [extracellular] ⇌ GSH [extracellular] + HCO3- [extracellular] + leukotriene E4 [cytosol]
   Genes: SLCO1B1
   Evidence: PMID 11076394, 11076396, 14579113
   MetaNetX MNXR106098

967. transport of bilirubin-monoglucuronoside and GSH (cytosol to extracellular)
   bilirubin-monoglucuronoside [extracellular] + GSH [cytosol] + HCO3- [cytosol] ⇌ bilirubin-monoglucuronoside [cytosol] + GSH [extracellular] + HCO3- [extracellular]
   Genes: SLCO1B1
   Evidence: PMID 11076394, 11076396, 14579113
   MetaNetX MNXR106099

968. Glucuronidated Compound Transport
   bilirubin-monoglucuronoside [cytosol] ⇌ bilirubin-monoglucuronoside [endoplasmic reticulum]
   Rhea 72791; MetaNetX MNXR96257

969. transport of bilirubin-monoglucuronoside (extracellular to endoplasmic reticulum)
   ATP [endoplasmic reticulum] + bilirubin-monoglucuronoside [endoplasmic reticulum] + H2O [endoplasmic reticulum] → ADP [endoplasmic reticulum] + bilirubin-monoglucuronoside [extracellular] + H+ [endoplasmic reticulum] + Pi [endoplasmic reticulum]
   Genes: ABCC2 or ABCC1
   Evidence: PMID 16983557, 16847695
   MetaNetX MNXR96256

970. transport of bilirubin-monoglucuronoside (cytosol to extracellular)
   bilirubin-monoglucuronoside [extracellular] + glutathionyl-leukotriene C4 [cytosol] + HCO3- [cytosol] ⇌ bilirubin-monoglucuronoside [cytosol] + glutathionyl-leukotriene C4 [extracellular] + HCO3- [extracellular]
   Genes: SLCO1B1
   Evidence: PMID 14579113, 11076396
   MetaNetX MNXR106151

971. transport of bilirubin-monoglucuronoside (cytosol to extracellular)
   bilirubin-monoglucuronoside [extracellular] + HCO3- [cytosol] + S-glutathionyl-2-4-dinitrobenzene [cytosol] ⇌ bilirubin-monoglucuronoside [cytosol] + HCO3- [extracellular] + S-glutathionyl-2-4-dinitrobenzene [extracellular]
   Genes: SLCO1B1
   Evidence: PMID 14579113, 11076396
   MetaNetX MNXR106152

972. transport of bilirubin-monoglucuronoside (cytosol to extracellular)
   bilirubin-monoglucuronoside [extracellular] + HCO3- [cytosol] + S-glutathionyl-ethacrynic acid [cytosol] ⇌ bilirubin-monoglucuronoside [cytosol] + HCO3- [extracellular] + S-glutathionyl-ethacrynic acid [extracellular]
   Genes: SLCO1B1
   Evidence: PMID 14579113, 11076396
   MetaNetX MNXR106153

973. transport of bilirubin-monoglucuronoside (cytosol to extracellular)
   bilirubin-monoglucuronoside [cytosol] ⇌ bilirubin-monoglucuronoside [extracellular]
   Genes: SLC22A10
   Evidence: PMID 12883891, 12856180, 11023036, 1554704, 18021224, 4553030, 793184, 8725559, 8781017, 12739169
   Rhea 72791; MetaNetX MNXR96257

974. transport of bilirubin-monoglucuronoside (cytosol to extracellular)
   bilirubin-monoglucuronoside [extracellular] + HCO3- [cytosol] → bilirubin-monoglucuronoside [cytosol] + HCO3- [extracellular]
   Genes: SLCO1B3 or SLCO1B1
   MetaNetX MNXR96255

975. transport of bilirubin-monoglucuronoside (cytosol to extracellular)
   ATP [cytosol] + bilirubin-monoglucuronoside [cytosol] + H2O [cytosol] → ADP [cytosol] + bilirubin-monoglucuronoside [extracellular] + H+ [cytosol] + Pi [cytosol]
   Genes: ABCC1
   MetaNetX MNXR96256

976. transport of glutathionyl-leukotriene C4 (cytosol to extracellular)
   glutathionyl-leukotriene C4 [cytosol] + HCO3- [cytosol] + thyroxine [extracellular] ⇌ glutathionyl-leukotriene C4 [extracellular] + HCO3- [extracellular] + thyroxine [cytosol]
   Genes: SLCO1A2 and SLCO1B3
   Evidence: PMID 14579113, 11076396
   MetaNetX MNXR106103

977. transport of glutathionyl-leukotriene C4 (cytosol to extracellular)
   glutathionyl-leukotriene C4 [cytosol] + HCO3- [cytosol] + triiodothyronine [extracellular] ⇌ glutathionyl-leukotriene C4 [extracellular] + HCO3- [extracellular] + triiodothyronine [cytosol]
   Genes: SLCO1A2 and SLCO1B3
   Evidence: PMID 14579113, 11076396
   MetaNetX MNXR106106

978. transport of glutathionyl-leukotriene C4 (cytosol to extracellular)
   glutathionyl-leukotriene C4 [cytosol] + HCO3- [cytosol] + reverse triiodthyronine [extracellular] ⇌ glutathionyl-leukotriene C4 [extracellular] + HCO3- [extracellular] + reverse triiodthyronine [cytosol]
   Genes: SLCO1A2 and SLCO1B3
   Evidence: PMID 14579113, 11076396
   MetaNetX MNXR106109

979. transport of glutathionyl-leukotriene C4 (cytosol to extracellular)
   glutathionyl-leukotriene C4 [cytosol] + HCO3- [cytosol] + prostaglandin E2 [extracellular] ⇌ glutathionyl-leukotriene C4 [extracellular] + HCO3- [extracellular] + prostaglandin E2 [cytosol]
   Genes: SLCO1A2 and SLCO1B3
   Evidence: PMID 14579113, 11076396
   MetaNetX MNXR106112

980. transport of arachidonate (cytosol to extracellular)
   arachidonate [extracellular] + glutathionyl-leukotriene C4 [cytosol] + HCO3- [cytosol] ⇌ arachidonate [cytosol] + glutathionyl-leukotriene C4 [extracellular] + HCO3- [extracellular]
   Genes: SLCO1B1
   Evidence: PMID 14579113, 11076396
   MetaNetX MNXR106115

981. Intracellular Transport
   arachidonate [cytosol] ⇌ arachidonate [endoplasmic reticulum]
   Rhea 71395; MetaNetX MNXR95918

982. Utilized Transport
   arachidonate [cytosol] + L-carnitine [endoplasmic reticulum] ⇌ arachidonate [endoplasmic reticulum] + L-carnitine [cytosol]
   Evidence: PMID 17466261
   MetaNetX MNXR106317

983. L-Carnitine Outward Transport (H+ Antiport)
   H+ [extracellular] + L-carnitine [cytosol] → H+ [cytosol] + L-carnitine [extracellular]
   Genes: SLC22A4
   Evidence: PMID 12883891
   MetaNetX MNXR96910

984. transport of L-carnitine (cytosol to extracellular)
   L-carnitine [cytosol] ⇌ L-carnitine [extracellular]
   Genes: SLC22A4 or SLC22A5
   Rhea 35067; MetaNetX MNXR96910

985. transport of L-carnitine (cytosol to extracellular)
   L-carnitine [extracellular] + Na+ [extracellular] → L-carnitine [cytosol] + Na+ [cytosol]
   Genes: SLC22A16 or SLC22A15 or SLC22A5
   Rhea 72095; MetaNetX MNXR96911

986. transport of butyryl-CoA and L-carnitine (cytosol to mitochondria)
   butyryl-CoA [mitochondria] + L-carnitine [cytosol] ⇌ butyryl-CoA [cytosol] + L-carnitine [mitochondria]
   Genes: OXSM or SLC33A1 or ESCO2
   Evidence: PMID 14598172, 6361812, 8132483
   MetaNetX MNXR105470

987. transport of butyryl-CoA (cytosol to mitochondria)
   butyryl-CoA [cytosol] → butyryl-CoA [mitochondria]
   MetaNetX MNXR179919

988. Transport of Hexadecenoate (N-C16:1) via Carnitine Antiport, Mitochondrial, EC 2.7.1.91
   L-carnitine [mitochondria] + palmitolate [cytosol] ⇌ L-carnitine [cytosol] + palmitolate [mitochondria]
   Evidence: PMID 22041191
   MetaNetX MNXR106324

989. Facilitated Diffusion
   L-carnitine [cytosol] + L-palmitoylcarnitine [peroxisome] ⇌ L-carnitine [peroxisome] + L-palmitoylcarnitine [cytosol]
   Evidence: PMID 14598172, 1735445, 18406340, 1988962, 2351134, 2355017, 6361812, 7892212, 8132483
   MetaNetX MNXR105417

990. transport of L-carnitine (cytosol to peroxisome)
   L-carnitine [cytosol] ⇌ L-carnitine [peroxisome]
   Genes: SLC22A5
   Evidence: PMID 10460205, 1296165, 16288981, 17466261, 2199597, 6219439, 6361812, 8353366
   Rhea 35067; MetaNetX MNXR96906

991. Esterification of Butyrylcoa to Butyrylcarnitine for Transport
   butyryl-CoA + L-carnitine ⇌ CoA + O-butanoylcarnitine  (peroxisome)
   Genes: CROT
   Evidence: PMID 11356164, 15492013
   MetaNetX MNXR186586

992. Transport of Bytyrylcarnitine from Peroxisomes
   O-butanoylcarnitine [peroxisome] ⇌ O-butanoylcarnitine [cytosol]
   Genes: SLC25A20
   Evidence: PMID 11257506
   Rhea 74331; MetaNetX MNXR96415

993. Transport of Bytyrylcarnitine into Mitochondrial Matrix
   O-butanoylcarnitine [cytosol] ⇌ O-butanoylcarnitine [mitochondria]
   Genes: SLC25A20
   Evidence: PMID 11257506
   Rhea 74331; MetaNetX MNXR96415

994. Transport of Butyryl Carnitine, EC 1.1.1.62
   O-butanoylcarnitine [extracellular] ⇌ O-butanoylcarnitine [cytosol]
   Evidence: PMID 19720082
   Rhea 74331; MetaNetX MNXR96415

995. Esterification of Of Hexanoylcoa for Transport into Cytosol
   hexanoyl-CoA + L-carnitine ⇌ CoA + Hexanoyl Carnitine  (peroxisome)
   Genes: CROT
   Evidence: PMID 15492013

996. Transport of Hexanoylcarnitine into Cytosol
   Hexanoyl Carnitine [peroxisome] ⇌ Hexanoyl Carnitine [cytosol]
   Genes: SLC25A20
   Evidence: PMID 11257506

997. Transport of Hexanoyl Carnitine
   Hexanoyl Carnitine [extracellular] ⇌ Hexanoyl Carnitine [cytosol]
   Evidence: PMID 19720082

998. Transport of L-Palmitoylcarnitine
   L-palmitoylcarnitine [cytosol] + Na+ [cytosol] → L-palmitoylcarnitine [extracellular] + Na+ [extracellular]
   Genes: SLC22A5
   MetaNetX MNXR162277

999. Transport of L-Palmitoylcarnitine
   L-palmitoylcarnitine [extracellular] ⇌ L-palmitoylcarnitine [cytosol]
   MetaNetX MNXR96385

1000. Facilitated Diffusion
   L-carnitine [cytosol] + linoleic-carnitine [peroxisome] → L-carnitine [peroxisome] + linoleic-carnitine [cytosol]
   Evidence: PMID 14598172, 1735445, 18406340, 1988962, 2351134, 2355017, 6361812, 7892212, 8132483
   MetaNetX MNXR105419

1001. Transport of Linoleyl Carnitine, Sodium Symport, EC 3.1.1.4
   linoleic-carnitine [cytosol] + Na+ [cytosol] ⇌ linoleic-carnitine [extracellular] + Na+ [extracellular]
   MetaNetX MNXR159217

1002. Transport of Linoleyl Carnitine, Diffusion
   linoleic-carnitine [cytosol] ⇌ linoleic-carnitine [extracellular]
   MetaNetX MNXR101106

1003. Facilitated Diffusion
   arachidonyl-carnitine [peroxisome] + L-carnitine [cytosol] → arachidonyl-carnitine [cytosol] + L-carnitine [peroxisome]
   Evidence: PMID 14598172, 1735445, 18406340, 1988962, 2351134, 2355017, 6361812, 7892212, 8132483
   MetaNetX MNXR105421

1004. Utilized Transport
   L-carnitine [endoplasmic reticulum] + palmitate [cytosol] ⇌ L-carnitine [cytosol] + palmitate [endoplasmic reticulum]
   Evidence: PMID 17466261
   MetaNetX MNXR106318

1005. Utilized Transport
   L-carnitine [endoplasmic reticulum] + oleate [cytosol] ⇌ L-carnitine [cytosol] + oleate [endoplasmic reticulum]
   Evidence: PMID 17466261
   MetaNetX MNXR106319

1006. Utilized Transport
   L-carnitine [endoplasmic reticulum] + stearidonic acid [cytosol] ⇌ L-carnitine [cytosol] + stearidonic acid [endoplasmic reticulum]
   Evidence: PMID 17466261
   MetaNetX MNXR106320

1007. Utilized Transport
   L-carnitine [endoplasmic reticulum] + linoleate [cytosol] ⇌ L-carnitine [cytosol] + linoleate [endoplasmic reticulum]
   Evidence: PMID 17466261
   MetaNetX MNXR106321

1008. Utilized Transport
   gamma-linolenate [endoplasmic reticulum] + L-carnitine [cytosol] → gamma-linolenate [cytosol] + L-carnitine [endoplasmic reticulum]
   Evidence: PMID 17466261
   MetaNetX MNXR106322

1009. transport of gamma-linolenate (cytosol to extracellular)
   ATP [cytosol] + gamma-linolenate [cytosol] + H2O [cytosol] → ADP [cytosol] + gamma-linolenate [extracellular] + H+ [cytosol] + Pi [cytosol]
   Genes: ABCA1
   Evidence: PMID 16858612
   MetaNetX MNXR105492

1010. transport of gamma-linolenate (cytosol to extracellular)
   gamma-linolenate [extracellular] → gamma-linolenate [cytosol]
   Genes: SLC27A6 or FABP3 or SLC27A1 or CD36 or SLC27A3 or FABP2 or FABP1 or FABP7 or FABP5 or SLC27A4 or FABP6 or FABP4 or FABP12 or FABP9
   Evidence: PMID 12883891, 12856180, 11023036, 1554704, 18021224, 4553030, 793184, 8725559, 8781017, 12739169
   MetaNetX MNXR101114

1011. Utilized Transport
   L-carnitine [endoplasmic reticulum] + palmitolate [cytosol] ⇌ L-carnitine [cytosol] + palmitolate [endoplasmic reticulum]
   Evidence: PMID 17466261
   MetaNetX MNXR106324

1012. Utilized Transport
   L-carnitine [cytosol] + linolenate [endoplasmic reticulum] → L-carnitine [endoplasmic reticulum] + linolenate [cytosol]
   Evidence: PMID 17466261
   MetaNetX MNXR106323

1013. transport of L-carnitine (cytosol to endoplasmic reticulum)
   L-carnitine [cytosol] ⇌ L-carnitine [endoplasmic reticulum]
   Genes: SLC22A5
   Evidence: PMID 10460205, 1296165, 16288981, 17466261, 2199597, 6219439, 6361812, 8353366
   Rhea 35067; MetaNetX MNXR96906

1014. transport of linolenate (cytosol to extracellular)
   ATP [cytosol] + H2O [cytosol] + linolenate [cytosol] → ADP [cytosol] + H+ [cytosol] + linolenate [extracellular] + Pi [cytosol]
   Evidence: PMID 16858612
   MetaNetX MNXR105493

1015. transport of linolenate (cytosol to extracellular)
   linolenate [extracellular] → linolenate [cytosol]
   Genes: SLC27A6 or FABP3 or SLC27A1 or CD36 or SLC27A3 or FABP2 or FABP1 or FABP7 or FABP5 or SLC27A4 or FABP6 or FABP4 or FABP12 or FABP9
   Evidence: PMID 12883891, 12856180, 11023036, 1554704, 18021224, 4553030, 793184, 8725559, 8781017, 12739169
   MetaNetX MNXR101110

1016. Utilized Transport
   dihomo-gamma-linolenate [endoplasmic reticulum] + L-carnitine [cytosol] → dihomo-gamma-linolenate [cytosol] + L-carnitine [endoplasmic reticulum]
   Evidence: PMID 17466261
   MetaNetX MNXR106325

1017. transport of dihomo-gamma-linolenate (cytosol to extracellular)
   ATP [cytosol] + dihomo-gamma-linolenate [cytosol] + H2O [cytosol] → ADP [cytosol] + dihomo-gamma-linolenate [extracellular] + H+ [cytosol] + Pi [cytosol]
   Genes: ABCA1
   Evidence: PMID 16858612, 24653705, 9831619, 5555776, 23104810
   MetaNetX MNXR105496

1018. transport of dihomo-gamma-linolenate (cytosol to extracellular)
   dihomo-gamma-linolenate [extracellular] → dihomo-gamma-linolenate [cytosol]
   Genes: SLC27A6 or FABP3 or SLC27A1 or CD36 or SLC27A3 or FABP2 or FABP1 or FABP7 or FABP5 or SLC27A4 or FABP6 or FABP4 or FABP12 or FABP9
   Evidence: PMID 12856180, 12883891, 11023036, 1554704, 18021224, 4553030, 793184, 8725559, 8781017, 12739169
   MetaNetX MNXR97504

1019. transport of L-carnitine (cytosol to mitochondria)
   L-carnitine [cytosol] → L-carnitine [mitochondria]
   Genes: SLC25A20
   Evidence: PMID 10460205, 1296165, 16288981, 17466261, 2199597, 6219439, 6361812, 8353366
   Rhea 35067; MetaNetX MNXR96906

1020. Transport of Hexadecenoate (N-C16:1) via Carnitine Antiport, EC 2.7.8.27
   L-carnitine [extracellular] + palmitolate [cytosol] ⇌ L-carnitine [cytosol] + palmitolate [extracellular]
   Evidence: PMID 22041191
   MetaNetX MNXR106324

1021. transport of palmitolate (cytosol to extracellular)
   palmitolate [extracellular] → palmitolate [cytosol]
   Genes: SLC27A6 or FABP3 or SLC27A1 or CD36 or SLC27A3 or FABP2 or FABP1 or FABP7 or FABP5 or SLC27A4 or FABP6 or FABP4 or FABP12 or FABP9
   Evidence: PMID 12856180, 12883891, 11023036, 1554704, 18021224, 4553030, 793184, 8725559, 8781017, 12739169
   MetaNetX MNXR99102

1022. transport of palmitolate (cytosol to extracellular)
   ATP [cytosol] + H2O [cytosol] + palmitolate [cytosol] → ADP [cytosol] + H+ [cytosol] + palmitolate [extracellular] + Pi [cytosol]
   Evidence: PMID 16858612
   MetaNetX MNXR105495

1023. Transport of Octadecenoyl Coeznyme A into the Enterocytes
   2 oleate [cytosol] ⇌ 2 oleate [endoplasmic reticulum]
   Genes: FABP1
   Evidence: PMID 9555061, 18511927, 9054409, 9082452, 19019918
   Note: https://doi.org/doi:10.7282/T3VX0GPX

1024. Palmitate Er Export
   palmitate [endoplasmic reticulum] → palmitate [cytosol]
   Rhea 45256; MetaNetX MNXR99101

1025. transport of palmitate (cytosol to extracellular)
   ATP [cytosol] + H2O [cytosol] + palmitate [cytosol] → ADP [cytosol] + H+ [cytosol] + palmitate [extracellular] + Pi [cytosol]
   Genes: ABCA1
   Evidence: PMID 16858612
   MetaNetX MNXR105487

1026. transport of palmitate (cytosol to extracellular)
   palmitate [extracellular] → palmitate [cytosol]
   Genes: SLC27A6 or FABP3 or SLC27A1 or CD36 or SLC27A3 or FABP2 or FABP1 or FABP7 or FABP5 or SLC27A4 or FABP6 or FABP4 or FABP12 or FABP9
   Evidence: PMID 12883891, 12856180, 11023036, 1554704, 18021224, 4553030, 793184, 8725559, 8781017, 12739169
   Rhea 45256; MetaNetX MNXR99101

1027. ATP-Binding Cassette (ABC) Tcdb:3.A.1.203.3
   ATP [cytosol] + H2O [cytosol] + palmitate [cytosol] → ADP [cytosol] + H+ [cytosol] + palmitate [peroxisome] + Pi [cytosol]
   Genes: ABCD1
   Evidence: PMID 18619829
   MetaNetX MNXR105487

1028. transport of palmitate (cytosol to peroxisome)
   palmitate [peroxisome] → palmitate [cytosol]
   Rhea 45256; MetaNetX MNXR99101

1029. Transport of Hexadecanoate
   ATP [cytosol] + CoA [cytosol] + palmitate [extracellular] → AMP [cytosol] + palmitoyl-CoA [cytosol] + PPi [cytosol]
   Genes: SLC27A4
   Evidence: PMID 10518211, 20086080, 12856180, 26635907
   Rhea 30751; KEGG R01280; MetaNetX MNXR191008

1030. Fatty Acid Intracellular Transport
   palmitoyl-CoA [cytosol] ⇌ palmitoyl-CoA [peroxisome]
   MetaNetX MNXR188676

1031. transport of palmitoyl-CoA (cytosol to peroxisome)
   ATP [cytosol] + H2O [cytosol] + palmitoyl-CoA [cytosol] → ADP [cytosol] + H+ [cytosol] + palmitoyl-CoA [peroxisome] + Pi [cytosol]
   Genes: IDH3G or PDZD4 or ABCD1 or SRPK3 or BCAP31
   Evidence: PMID 18619829
   MetaNetX MNXR190976

1032. transport of palmitoyl-CoA
   2 palmitoyl-CoA [cytosol] ⇌ 2 palmitoyl-CoA [endoplasmic reticulum]
   Genes: FABP1
   Evidence: PMID 9555061, 18511927, 9054409, 9082452, 19019918
   Note: https://doi.org/doi:10.7282/T3VX0GPX

1033. transport of palmitate (cytosol to extracellular), EC 6.2.1.-
   Na+ [extracellular] + palmitate [extracellular] → Na+ [cytosol] + palmitate [cytosol]
   Genes: SLC27A6 or SLC27A1 or SLC27A3 or SLC27A4
   MetaNetX MNXR99450

1034. Carnitine Transport by Atb0
   chloride [extracellular] + L-carnitine [extracellular] + 2 Na+ [extracellular] → chloride [cytosol] + L-carnitine [cytosol] + 2 Na+ [cytosol]
   Genes: SLC6A14

1035. transport of arachidonate (cytosol to extracellular)
   arachidonate [cytosol] + ATP [cytosol] + H2O [cytosol] → ADP [cytosol] + arachidonate [extracellular] + H+ [cytosol] + Pi [cytosol]
   Genes: ABCA1
   Evidence: PMID 16858612
   MetaNetX MNXR105486

1036. transport of arachidonate (cytosol to extracellular)
   arachidonate [extracellular] → arachidonate [cytosol]
   Genes: SLC27A6 or FABP3 or SLC27A1 or CD36 or SLC27A3 or FABP2 or FABP1 or FABP7 or FABP5 or SLC27A4 or FABP6 or FABP4 or FABP12 or FABP9
   Evidence: PMID 12883891, 12856180, 11023036, 1554704, 18021224, 4553030, 793184, 8725559, 8781017, 12739169
   Rhea 71395; MetaNetX MNXR95918

1037. transport of arachidonate (cytosol to nucleus)
   arachidonate [cytosol] ⇌ arachidonate [nucleus]
   Rhea 71395; MetaNetX MNXR95918

1038. ATP-Binding Cassette (ABC) Tcdb:3.A.1.203.3
   arachidonate [cytosol] + ATP [cytosol] + H2O [cytosol] → ADP [cytosol] + arachidonate [peroxisome] + H+ [cytosol] + Pi [cytosol]
   Genes: ABCD1
   Evidence: PMID 18619829
   MetaNetX MNXR105486

1039. transport of arachidonate (cytosol to extracellular)
   arachidonate [extracellular] + HCO3- [cytosol] + S-glutathionyl-2-4-dinitrobenzene [cytosol] ⇌ arachidonate [cytosol] + HCO3- [extracellular] + S-glutathionyl-2-4-dinitrobenzene [extracellular]
   Genes: SLCO1B1
   Evidence: PMID 14579113, 11076396
   MetaNetX MNXR106116

1040. transport of arachidonate (cytosol to extracellular)
   arachidonate [extracellular] + HCO3- [cytosol] + S-glutathionyl-ethacrynic acid [cytosol] ⇌ arachidonate [cytosol] + HCO3- [extracellular] + S-glutathionyl-ethacrynic acid [extracellular]
   Genes: SLCO1B1
   Evidence: PMID 14579113, 11076396
   MetaNetX MNXR106117

1041. transport of arachidonate and GSH (cytosol to extracellular)
   arachidonate [extracellular] + GSH [cytosol] + HCO3- [cytosol] ⇌ arachidonate [cytosol] + GSH [extracellular] + HCO3- [extracellular]
   Evidence: PMID 11076394, 11076396, 14579113
   MetaNetX MNXR106210

1042. transport of GSH and noradrenaline (cytosol to extracellular)
   GSH [cytosol] + HCO3- [cytosol] + noradrenaline [extracellular] ⇌ GSH [extracellular] + HCO3- [extracellular] + noradrenaline [cytosol]
   Genes: SLCO1A2 and SLCO1B3
   Evidence: PMID 14579113
   MetaNetX MNXR106206

1043. transport of GSH and serotonin (cytosol to extracellular)
   GSH [cytosol] + HCO3- [cytosol] + serotonin [extracellular] ⇌ GSH [extracellular] + HCO3- [extracellular] + serotonin [cytosol]
   Genes: SLCO1A2 and SLCO1B3
   Evidence: PMID 14579113
   MetaNetX MNXR106207

1044. transport of GSH and LTD4 (cytosol to extracellular)
   GSH [cytosol] + HCO3- [cytosol] + LTD4 [extracellular] ⇌ GSH [extracellular] + HCO3- [extracellular] + LTD4 [cytosol]
   Genes: SLCO2A1
   Evidence: PMID 11076394, 11076396, 14579113
   MetaNetX MNXR106211

1045. transport of GSH and leukotriene A4 (cytosol to extracellular)
   GSH [cytosol] + HCO3- [cytosol] + leukotriene A4 [extracellular] ⇌ GSH [extracellular] + HCO3- [extracellular] + leukotriene A4 [cytosol]
   Genes: SLCO2A1
   Evidence: PMID 11076394, 11076396, 14579113
   MetaNetX MNXR106213

1046. transport of GSH and leukotriene B4 (cytosol to extracellular)
   GSH [cytosol] + HCO3- [cytosol] + leukotriene B4 [extracellular] ⇌ GSH [extracellular] + HCO3- [extracellular] + leukotriene B4 [cytosol]
   Genes: SLCO2A1
   Evidence: PMID 11076394, 11076396, 14579113
   MetaNetX MNXR106214

1047. transport of GSH and leukotriene F4 (cytosol to extracellular)
   GSH [cytosol] + HCO3- [cytosol] + leukotriene F4 [extracellular] ⇌ GSH [extracellular] + HCO3- [extracellular] + leukotriene F4 [cytosol]
   Evidence: PMID 11076394, 11076396, 14579113
   MetaNetX MNXR106215

1048. transport of GSH and prostaglandin A1 (cytosol to extracellular)
   GSH [cytosol] + HCO3- [cytosol] + prostaglandin A1 [extracellular] ⇌ GSH [extracellular] + HCO3- [extracellular] + prostaglandin A1 [cytosol]
   Genes: SLCO2A1
   Evidence: PMID 11076394, 11076396, 14579113
   MetaNetX MNXR106216

1049. transport of GSH and prostaglandin A2 (cytosol to extracellular)
   GSH [cytosol] + HCO3- [cytosol] + prostaglandin A2 [extracellular] ⇌ GSH [extracellular] + HCO3- [extracellular] + prostaglandin A2 [cytosol]
   Genes: SLCO2A1
   Evidence: PMID 11076394, 11076396, 14579113
   MetaNetX MNXR106217

1050. transport of GSH and prostaglandin B1 (cytosol to extracellular)
   GSH [cytosol] + HCO3- [cytosol] + prostaglandin B1 [extracellular] ⇌ GSH [extracellular] + HCO3- [extracellular] + prostaglandin B1 [cytosol]
   Genes: SLCO2A1
   Evidence: PMID 11076394, 11076396, 14579113
   MetaNetX MNXR106218

1051. transport of GSH and prostaglandin B2 (cytosol to extracellular)
   GSH [cytosol] + HCO3- [cytosol] + prostaglandin B2 [extracellular] ⇌ GSH [extracellular] + HCO3- [extracellular] + prostaglandin B2 [cytosol]
   Genes: SLCO2A1
   Evidence: PMID 11076394, 11076396, 14579113
   MetaNetX MNXR106219

1052. transport of GSH and prostaglandin C1 (cytosol to extracellular)
   GSH [cytosol] + HCO3- [cytosol] + prostaglandin C1 [extracellular] ⇌ GSH [extracellular] + HCO3- [extracellular] + prostaglandin C1 [cytosol]
   Genes: SLCO2A1
   Evidence: PMID 11076394, 11076396, 14579113
   MetaNetX MNXR106220

1053. transport of GSH and prostaglandin C2 (cytosol to extracellular)
   GSH [cytosol] + HCO3- [cytosol] + prostaglandin C2 [extracellular] ⇌ GSH [extracellular] + HCO3- [extracellular] + prostaglandin C2 [cytosol]
   Genes: SLCO2A1
   Evidence: PMID 11076394, 11076396, 14579113
   MetaNetX MNXR106221

1054. transport of GSH and prostaglandin D1 (cytosol to extracellular)
   GSH [cytosol] + HCO3- [cytosol] + prostaglandin D1 [extracellular] ⇌ GSH [extracellular] + HCO3- [extracellular] + prostaglandin D1 [cytosol]
   Genes: SLCO2A1
   Evidence: PMID 11076394, 11076396, 14579113
   MetaNetX MNXR106222

1055. transport of GSH and prostaglandin D2 (cytosol to extracellular)
   GSH [cytosol] + HCO3- [cytosol] + prostaglandin D2 [extracellular] ⇌ GSH [extracellular] + HCO3- [extracellular] + prostaglandin D2 [cytosol]
   Genes: SLCO2A1
   Evidence: PMID 11076394, 11076396, 14579113
   MetaNetX MNXR106223

1056. transport of GSH and prostaglandin D3 (cytosol to extracellular)
   GSH [cytosol] + HCO3- [cytosol] + prostaglandin D3 [extracellular] ⇌ GSH [extracellular] + HCO3- [extracellular] + prostaglandin D3 [cytosol]
   Genes: SLCO2A1
   Evidence: PMID 11076394, 11076396, 14579113
   MetaNetX MNXR106224

1057. transport of GSH and prostaglandin E1 (cytosol to extracellular)
   GSH [cytosol] + HCO3- [cytosol] + prostaglandin E1 [extracellular] ⇌ GSH [extracellular] + HCO3- [extracellular] + prostaglandin E1 [cytosol]
   Genes: SLCO2A1
   Evidence: PMID 11076394, 11076396, 14579113
   MetaNetX MNXR106225

1058. transport of GSH and prostaglandin E3 (cytosol to extracellular)
   GSH [cytosol] + HCO3- [cytosol] + prostaglandin E3 [extracellular] ⇌ GSH [extracellular] + HCO3- [extracellular] + prostaglandin E3 [cytosol]
   Genes: SLCO2A1
   Evidence: PMID 11076394, 11076396, 14579113
   MetaNetX MNXR106226

1059. transport of GSH and prostaglandin F1alpha (cytosol to extracellular)
   GSH [cytosol] + HCO3- [cytosol] + prostaglandin F1alpha [extracellular] ⇌ GSH [extracellular] + HCO3- [extracellular] + prostaglandin F1alpha [cytosol]
   Genes: SLCO2A1
   Evidence: PMID 11076394, 11076396, 14579113
   MetaNetX MNXR106227

1060. transport of GSH and prostaglandin F2alpha (cytosol to extracellular)
   GSH [cytosol] + HCO3- [cytosol] + prostaglandin F2alpha [extracellular] ⇌ GSH [extracellular] + HCO3- [extracellular] + prostaglandin F2alpha [cytosol]
   Genes: SLCO2A1
   Evidence: PMID 11076394, 11076396, 14579113
   MetaNetX MNXR106228

1061. transport of GSH and prostaglandin F2beta (cytosol to extracellular)
   GSH [cytosol] + HCO3- [cytosol] + prostaglandin F2beta [extracellular] ⇌ GSH [extracellular] + HCO3- [extracellular] + prostaglandin F2beta [cytosol]
   Genes: SLCO2A1
   Evidence: PMID 11076394, 11076396, 14579113
   MetaNetX MNXR106229

1062. transport of GSH and prostaglandin G2 (cytosol to extracellular)
   GSH [cytosol] + HCO3- [cytosol] + prostaglandin G2 [extracellular] ⇌ GSH [extracellular] + HCO3- [extracellular] + prostaglandin G2 [cytosol]
   Genes: SLCO2A1
   Evidence: PMID 11076394, 11076396, 14579113
   MetaNetX MNXR106230

1063. transport of GSH and prostaglandin H2 (cytosol to extracellular)
   GSH [cytosol] + HCO3- [cytosol] + prostaglandin H2 [extracellular] ⇌ GSH [extracellular] + HCO3- [extracellular] + prostaglandin H2 [cytosol]
   Genes: SLCO2A1
   Evidence: PMID 11076394, 11076396, 14579113
   MetaNetX MNXR106231

1064. transport of GSH and prostaglandin I2 (cytosol to extracellular)
   GSH [cytosol] + HCO3- [cytosol] + prostaglandin I2 [extracellular] ⇌ GSH [extracellular] + HCO3- [extracellular] + prostaglandin I2 [cytosol]
   Genes: SLCO2A1
   Evidence: PMID 11076394, 11076396, 14579113
   MetaNetX MNXR106232

1065. transport of S-glutathionyl-2-4-dinitrobenzene (cytosol to extracellular)
   HCO3- [cytosol] + S-glutathionyl-2-4-dinitrobenzene [cytosol] + thyroxine [extracellular] ⇌ HCO3- [extracellular] + S-glutathionyl-2-4-dinitrobenzene [extracellular] + thyroxine [cytosol]
   Genes: SLCO1A2 and SLCO1B3
   Evidence: PMID 14579113, 11076396
   MetaNetX MNXR106104

1066. transport of S-glutathionyl-ethacrynic acid (cytosol to extracellular)
   HCO3- [cytosol] + S-glutathionyl-ethacrynic acid [cytosol] + thyroxine [extracellular] ⇌ HCO3- [extracellular] + S-glutathionyl-ethacrynic acid [extracellular] + thyroxine [cytosol]
   Genes: SLCO1A2 and SLCO1B3
   Evidence: PMID 14579113, 11076396
   MetaNetX MNXR106105

1067. transport of S-glutathionyl-2-4-dinitrobenzene (cytosol to extracellular)
   HCO3- [cytosol] + S-glutathionyl-2-4-dinitrobenzene [cytosol] + triiodothyronine [extracellular] ⇌ HCO3- [extracellular] + S-glutathionyl-2-4-dinitrobenzene [extracellular] + triiodothyronine [cytosol]
   Genes: SLCO1A2 and SLCO1B3
   Evidence: PMID 14579113, 11076396
   MetaNetX MNXR106107

1068. transport of S-glutathionyl-ethacrynic acid (cytosol to extracellular)
   HCO3- [cytosol] + S-glutathionyl-ethacrynic acid [cytosol] + triiodothyronine [extracellular] ⇌ HCO3- [extracellular] + S-glutathionyl-ethacrynic acid [extracellular] + triiodothyronine [cytosol]
   Genes: SLCO1A2 and SLCO1B3
   Evidence: PMID 14579113, 11076396
   MetaNetX MNXR106108

1069. transport of reverse triiodthyronine (cytosol to extracellular)
   HCO3- [cytosol] + reverse triiodthyronine [extracellular] + S-glutathionyl-2-4-dinitrobenzene [cytosol] ⇌ HCO3- [extracellular] + reverse triiodthyronine [cytosol] + S-glutathionyl-2-4-dinitrobenzene [extracellular]
   Genes: SLCO1A2 and SLCO1B3
   Evidence: PMID 14579113, 11076396
   MetaNetX MNXR106110

1070. transport of reverse triiodthyronine (cytosol to extracellular)
   HCO3- [cytosol] + reverse triiodthyronine [extracellular] + S-glutathionyl-ethacrynic acid [cytosol] ⇌ HCO3- [extracellular] + reverse triiodthyronine [cytosol] + S-glutathionyl-ethacrynic acid [extracellular]
   Genes: SLCO1A2 and SLCO1B3
   Evidence: PMID 14579113, 11076396
   MetaNetX MNXR106111

1071. transport of prostaglandin E2 (cytosol to extracellular)
   HCO3- [cytosol] + prostaglandin E2 [extracellular] + S-glutathionyl-2-4-dinitrobenzene [cytosol] ⇌ HCO3- [extracellular] + prostaglandin E2 [cytosol] + S-glutathionyl-2-4-dinitrobenzene [extracellular]
   Genes: SLCO1A2 and SLCO1B3
   Evidence: PMID 14579113, 11076396
   MetaNetX MNXR106113

1072. transport of prostaglandin E2 (cytosol to extracellular)
   HCO3- [cytosol] + prostaglandin E2 [extracellular] + S-glutathionyl-ethacrynic acid [cytosol] ⇌ HCO3- [extracellular] + prostaglandin E2 [cytosol] + S-glutathionyl-ethacrynic acid [extracellular]
   Genes: SLCO1A2 and SLCO1B3
   Evidence: PMID 14579113, 11076396
   MetaNetX MNXR106114

1073. transport of glutathionyl-leukotriene C4 (cytosol to extracellular)
   glutathionyl-leukotriene C4 [cytosol] + HCO3- [cytosol] + leukotriene C4 [extracellular] ⇌ glutathionyl-leukotriene C4 [extracellular] + HCO3- [extracellular] + leukotriene C4 [cytosol]
   Genes: SLCO1B1
   Evidence: PMID 14579113, 11076396
   MetaNetX MNXR106118

1074. transport of dehydroepiandrosterone sulfate (cytosol to extracellular)
   dehydroepiandrosterone sulfate [extracellular] + glutathionyl-leukotriene C4 [cytosol] + HCO3- [cytosol] ⇌ dehydroepiandrosterone sulfate [cytosol] + glutathionyl-leukotriene C4 [extracellular] + HCO3- [extracellular]
   Genes: SLCO1B1
   Evidence: PMID 14579113, 11076396
   MetaNetX MNXR106124

1075. transport of dehydroepiandrosterone sulfate (cytosol to extracellular)
   dehydroepiandrosterone sulfate [extracellular] + HCO3- [cytosol] + S-glutathionyl-2-4-dinitrobenzene [cytosol] ⇌ dehydroepiandrosterone sulfate [cytosol] + HCO3- [extracellular] + S-glutathionyl-2-4-dinitrobenzene [extracellular]
   Genes: SLCO1B1
   Evidence: PMID 14579113, 11076396
   MetaNetX MNXR106125

1076. transport of dehydroepiandrosterone sulfate (cytosol to extracellular)
   dehydroepiandrosterone sulfate [extracellular] + HCO3- [cytosol] + S-glutathionyl-ethacrynic acid [cytosol] ⇌ dehydroepiandrosterone sulfate [cytosol] + HCO3- [extracellular] + S-glutathionyl-ethacrynic acid [extracellular]
   Genes: SLCO1B1
   Evidence: PMID 14579113, 11076396
   MetaNetX MNXR106126

1077. transport of dehydroepiandrosterone sulfate (cytosol to endoplasmic reticulum)
   dehydroepiandrosterone sulfate [cytosol] ⇌ dehydroepiandrosterone sulfate [endoplasmic reticulum]
   Rhea 71839

1078. Dhea Transport by ABCa11
   ATP [cytosol] + dehydroepiandrosterone sulfate [cytosol] + H2O [cytosol] → ADP [cytosol] + dehydroepiandrosterone sulfate [extracellular] + H+ [cytosol] + Pi [cytosol]
   Genes: ABCC11
   MetaNetX MNXR155793

1079. transport of dehydroepiandrosterone sulfate (cytosol to extracellular)
   dehydroepiandrosterone sulfate [extracellular] → dehydroepiandrosterone sulfate [cytosol]
   Genes: ABCC11 or SLCO2B1
   Evidence: PMID 12883891, 12856180, 11023036, 1554704, 18021224, 4553030, 793184, 8725559, 8781017, 12739169
   Rhea 71839; MetaNetX MNXR172737

1080. transport of dehydroepiandrosterone sulfate (cytosol to extracellular)
   dehydroepiandrosterone sulfate [extracellular] + HCO3- [cytosol] → dehydroepiandrosterone sulfate [cytosol] + HCO3- [extracellular]
   Genes: SLCO1A2 or SLCO1B3 or SLCO1B1 or SLCO2B1
   MetaNetX MNXR97396

1081. transport of leukotriene C4 (cytosol to extracellular)
   HCO3- [cytosol] + leukotriene C4 [extracellular] + S-glutathionyl-2-4-dinitrobenzene [cytosol] ⇌ HCO3- [extracellular] + leukotriene C4 [cytosol] + S-glutathionyl-2-4-dinitrobenzene [extracellular]
   Genes: SLCO1B1
   Evidence: PMID 14579113, 11076396
   MetaNetX MNXR106119

1082. transport of leukotriene C4 (cytosol to extracellular)
   HCO3- [cytosol] + leukotriene C4 [extracellular] + S-glutathionyl-ethacrynic acid [cytosol] ⇌ HCO3- [extracellular] + leukotriene C4 [cytosol] + S-glutathionyl-ethacrynic acid [extracellular]
   Genes: SLCO1B1
   Evidence: PMID 14579113, 11076396
   MetaNetX MNXR106120

1083. transport of glutathionyl-leukotriene C4 and LTD4 (cytosol to extracellular)
   glutathionyl-leukotriene C4 [cytosol] + HCO3- [cytosol] + LTD4 [extracellular] ⇌ glutathionyl-leukotriene C4 [extracellular] + HCO3- [extracellular] + LTD4 [cytosol]
   Genes: SLCO1B1
   Evidence: PMID 14579113, 11076396
   MetaNetX MNXR106130

1084. transport of glutathionyl-leukotriene C4 (cytosol to extracellular)
   glutathionyl-leukotriene C4 [cytosol] + HCO3- [cytosol] + thromboxane B2 [extracellular] ⇌ glutathionyl-leukotriene C4 [extracellular] + HCO3- [extracellular] + thromboxane B2 [cytosol]
   Genes: SLCO1B1
   Evidence: PMID 14579113, 11076396
   MetaNetX MNXR106136

1085. transport of glutathionyl-leukotriene C4 (cytosol to extracellular)
   glutathionyl-leukotriene C4 [cytosol] + HCO3- [cytosol] + leukotriene A4 [extracellular] ⇌ glutathionyl-leukotriene C4 [extracellular] + HCO3- [extracellular] + leukotriene A4 [cytosol]
   Genes: SLCO1B1
   Evidence: PMID 14579113, 11076396
   MetaNetX MNXR106139

1086. transport of glutathionyl-leukotriene C4 (cytosol to extracellular)
   glutathionyl-leukotriene C4 [cytosol] + HCO3- [cytosol] + leukotriene B4 [extracellular] ⇌ glutathionyl-leukotriene C4 [extracellular] + HCO3- [extracellular] + leukotriene B4 [cytosol]
   Genes: SLCO1B1
   Evidence: PMID 14579113, 11076396
   MetaNetX MNXR106142

1087. transport of glutathionyl-leukotriene C4 (cytosol to extracellular)
   glutathionyl-leukotriene C4 [cytosol] + HCO3- [cytosol] + leukotriene E4 [extracellular] ⇌ glutathionyl-leukotriene C4 [extracellular] + HCO3- [extracellular] + leukotriene E4 [cytosol]
   Genes: SLCO1B1
   Evidence: PMID 14579113, 11076396
   MetaNetX MNXR106145

1088. transport of glutathionyl-leukotriene C4 (cytosol to extracellular)
   glutathionyl-leukotriene C4 [cytosol] + HCO3- [cytosol] + leukotriene F4 [extracellular] ⇌ glutathionyl-leukotriene C4 [extracellular] + HCO3- [extracellular] + leukotriene F4 [cytosol]
   Genes: SLCO1B1
   Evidence: PMID 14579113, 11076396
   MetaNetX MNXR106148

1089. transport of glutathionyl-leukotriene C4 (cytosol to extracellular)
   glutathionyl-leukotriene C4 [cytosol] + HCO3- [cytosol] + prostaglandin A1 [extracellular] ⇌ glutathionyl-leukotriene C4 [extracellular] + HCO3- [extracellular] + prostaglandin A1 [cytosol]
   Genes: SLCO1B1
   Evidence: PMID 14579113, 11076396
   MetaNetX MNXR106154

1090. transport of glutathionyl-leukotriene C4 (cytosol to extracellular)
   glutathionyl-leukotriene C4 [cytosol] + HCO3- [cytosol] + prostaglandin A2 [extracellular] ⇌ glutathionyl-leukotriene C4 [extracellular] + HCO3- [extracellular] + prostaglandin A2 [cytosol]
   Genes: SLCO1B1
   Evidence: PMID 14579113, 11076396
   MetaNetX MNXR106157

1091. transport of glutathionyl-leukotriene C4 (cytosol to extracellular)
   glutathionyl-leukotriene C4 [cytosol] + HCO3- [cytosol] + prostaglandin B1 [extracellular] ⇌ glutathionyl-leukotriene C4 [extracellular] + HCO3- [extracellular] + prostaglandin B1 [cytosol]
   Genes: SLCO1B1
   Evidence: PMID 14579113, 11076396
   MetaNetX MNXR106160

1092. transport of glutathionyl-leukotriene C4 (cytosol to extracellular)
   glutathionyl-leukotriene C4 [cytosol] + HCO3- [cytosol] + prostaglandin B2 [extracellular] ⇌ glutathionyl-leukotriene C4 [extracellular] + HCO3- [extracellular] + prostaglandin B2 [cytosol]
   Genes: SLCO1B1
   Evidence: PMID 14579113, 11076396
   MetaNetX MNXR106163

1093. transport of glutathionyl-leukotriene C4 (cytosol to extracellular)
   glutathionyl-leukotriene C4 [cytosol] + HCO3- [cytosol] + prostaglandin C1 [extracellular] ⇌ glutathionyl-leukotriene C4 [extracellular] + HCO3- [extracellular] + prostaglandin C1 [cytosol]
   Genes: SLCO1B1
   Evidence: PMID 14579113, 11076396
   MetaNetX MNXR106166

1094. transport of glutathionyl-leukotriene C4 (cytosol to extracellular)
   glutathionyl-leukotriene C4 [cytosol] + HCO3- [cytosol] + prostaglandin C2 [extracellular] ⇌ glutathionyl-leukotriene C4 [extracellular] + HCO3- [extracellular] + prostaglandin C2 [cytosol]
   Genes: SLCO1B1
   Evidence: PMID 14579113, 11076396
   MetaNetX MNXR106169

Subsystem: Transport reactions